BPE_RA5 (Devlin-Moyer/macaw): Glycolysis / Gluconeogenesis
Organism: an organism or community that the file does not name
23 reactions and 51 genes.

1. ATP:pyruvate 2-O-phosphotransferase (R00200), EC 2.7.1.40
   ATP + Pyruvate ⇌ ADP + Phosphoenolpyruvate  (system)
   Genes: BP3333

2. 2-phospho-D-glycerate hydro-lyase (phosphoenolpyruvate-forming) (R00658), EC 4.2.1.11
   2-Phospho-D-glycerate ⇌ H2O + Phosphoenolpyruvate  (system)
   Genes: BP2386

3. ethanol:NAD+ oxidoreductase (R00754), EC 1.1.1.1, 1.1.1.71
   NAD+ + Ethanol ⇌ NADH + H+ + Acetaldehyde  (system)
   Genes: BP3751 or BP2864 or BP0777 or BP3708 or BP2601 or BP0800 or BP2283 or BP2820

4. Acetaldehyde:NAD+ oxidoreductase (R00710), EC 1.2.1.3, 1.2.1.5
   H2O + NAD+ + Acetaldehyde ⇌ NADH + Acetate + H+  (system)
   Genes: BP0465 or BP0207 or BP0919

5. Acetate:CoA ligase (ADP-forming) (R00229), EC 6.2.1.13
   ATP + CoA + Acetate ⇌ ADP + Orthophosphate + Acetyl-CoA  (system)
   Genes: BP0661 or BP0672 or BP1933 or BP1350 or BP2977

6. Acetate:CoA ligase (AMP-forming) (R00235), EC 6.2.1.1
   ATP + CoA + Acetate ⇌ Diphosphate + AMP + Acetyl-CoA  (system)
   Genes: BP2409 or BP2377

7. acetyl-CoA:enzyme N6-(dihydrolipoyl)lysine S-acetyltransferase (R02569), EC 2.3.1.12
   Acetyl-CoA + Enzyme N6-(dihydrolipoyl)lysine ⇌ CoA + [Dihydrolipoyllysine-residue acetyltransferase] S-acetyldihydrolipoyllysine  (system)
   Genes: BP0994

8. 2-(alpha-Hydroxyethyl)thiamine diphosphate:lipoamide (R03270), EC 1.2.4.1
   2-(alpha-Hydroxyethyl)thiamine diphosphate + Enzyme N6-(lipoyl)lysine ⇌ Thiamin diphosphate + [Dihydrolipoyllysine-residue acetyltransferase] S-acetyldihydrolipoyllysine  (system)
   Genes: BP0629 or BP0628 or BP0993 or BP1121

9. pyruvate:thiamin diphosphate acetaldehydetransferase (decarboxylating) (R00014), EC 1.2.4.1, 2.2.1.6, 4.1.1.1
   Pyruvate + Thiamin diphosphate ⇌ CO2 + 2-(alpha-Hydroxyethyl)thiamine diphosphate  (system)
   Genes: BP0789 or BP0467 or BP0784 or BP3453 or BP0773 or BP1538 or BP0860 or BP1860 or BP1535 or BP0629 or BP0628 or BP0993 or BP1121 or BP0790

10. Acetaldehyde:NADP+ oxidoreductase (R00711), EC 1.2.1.4, 1.2.1.5, 1.2.1.-
   H2O + NADP+ + Acetaldehyde ⇌ NADPH + Acetate + H+  (system)
   Genes: BP2157

11. alpha-D-Glucose 1-phosphate 1,6-phosphomutase (R00959), EC 5.4.2.2, 5.4.2.5
   D-Glucose 1-phosphate ⇌ alpha-D-Glucose 6-phosphate  (system)
   Genes: BP3141 or BP1970

12. alpha-D-Glucose 6-phosphate ketol-isomerase (R02739), EC 5.1.3.15, 5.3.1.9
   alpha-D-Glucose 6-phosphate ⇌ beta-D-Glucose 6-phosphate  (system)
   Genes: BP3142 or BP1971

13. beta-D-Glucose 6-phosphate ketol-isomerase (R03321), EC 5.3.1.9
   beta-D-Glucose 6-phosphate ⇌ beta-D-Fructose 6-phosphate  (system)
   Genes: BP3142 or BP1971

14. alpha-D-Glucose 6-phosphate ketol-isomerase (R02740), EC 5.3.1.9
   alpha-D-Glucose 6-phosphate ⇌ beta-D-Fructose 6-phosphate  (system)
   Genes: BP3142 or BP1971

15. beta-D-Fructose 1,6-bisphosphate 1-phosphohydrolase (R04780), EC 3.1.3.11
   H2O + beta-D-Fructose 1,6-bisphosphate ⇌ Orthophosphate + beta-D-Fructose 6-phosphate  (system)
   Genes: BP0868

16. beta-D-fructose-1,6-bisphosphate D-glyceraldehyde-3-phosphate-lyase (glycerone-phosphate-forming) (R01070), EC 4.1.2.13
   beta-D-Fructose 1,6-bisphosphate ⇌ Glycerone phosphate + D-Glyceraldehyde 3-phosphate  (system)
   Genes: BP1519

17. D-glyceraldehyde-3-phosphate aldose-ketose-isomerase (R01015), EC 5.3.1.1
   D-Glyceraldehyde 3-phosphate ⇌ Glycerone phosphate  (system)
   Genes: BP0801

18. D-glyceraldehyde 3-phosphate:NADP+ oxidoreductase (R01058), EC 1.2.1.9, 1.2.1.90
   H2O + NADP+ + D-Glyceraldehyde 3-phosphate ⇌ NADPH + H+ + 3-Phospho-D-glycerate  (system)
   Genes: BP0919

19. ATP:3-phospho-D-glycerate 1-phosphotransferase (R01512), EC 2.7.2.3
   ATP + 3-Phospho-D-glycerate ⇌ ADP + 3-Phospho-D-glyceroyl phosphate  (system)
   Genes: BP1001

20. D-glyceraldehyde-3-phosphate:NAD+ oxidoreductase (phosphorylating) (R01061), EC 1.2.1.12, 1.2.1.59
   NAD+ + Orthophosphate + D-Glyceraldehyde 3-phosphate ⇌ NADH + H+ + 3-Phospho-D-glyceroyl phosphate  (system)
   Genes: BP1000

21. D-phosphoglycerate 2,3-phosphomutase (R01518), EC 5.4.2.11, 5.4.2.12
   2-Phospho-D-glycerate ⇌ 3-Phospho-D-glycerate  (system)
   Genes: BP0607 or BP1455

22. D-glyceraldehyde-3-phosphate:NAD+ oxidoreductase (R10860), EC 1.2.1.90
   H2O + NAD+ + D-Glyceraldehyde 3-phosphate ⇌ NADH + H+ + 3-Phospho-D-glycerate  (system)
   Genes: BP0919

23. enzyme N6-(dihydrolipoyl)lysine:NAD+ oxidoreductase (R07618), EC 1.8.1.4
   NAD+ + Enzyme N6-(dihydrolipoyl)lysine ⇌ NADH + H+ + Enzyme N6-(lipoyl)lysine  (system)
   Genes: BP1126 or BP0995 or BP0618 or BP1729